One subsystem of AGORA2 Streptococcus mutans SM4, a genome-scale metabolic model of Streptococcus mutans SM4, version 2.01: 5 reactions and 8 genes.

1. Alanyl Aminopeptidase (Cys-Gly), EC 3.4.11.1, 3.4.11.2, 3.4.11.23, 3.4.13.-, 3.4.13.18
   L-cysteinylglycine + H2O -> L-cysteine + Glycine  (cytosol)
   Genes: (WP_002262966.1 or SMU97_RS08710) or SMU97_RS02170 or SMU97_RS03555

2. Gamma-Glutamylcysteine Synthetase, EC 6.3.2.2
   ATP + L-cysteine + L-glutamate -> ADP + gamma-L-Glutamyl-L-cysteine + H+ + phosphate  (cytosol)
   Genes: SMU97_RS01180

3. Glutathione Synthetase, EC 6.3.2.3
   ATP + gamma-L-Glutamyl-L-cysteine + Glycine -> ADP + Reduced glutathione + H+ + phosphate  (cytosol)
   Genes: SMU97_RS01180

4. glutathione disulfide reductase, EC 1.8.1.7
   2 Reduced glutathione + NADP+ <-> Oxidized glutathione + H+ + NADPH  (cytosol)
   Genes: SMU97_RS07790 or WP_002280888.1

5. trypanothione:hydroperoxide oxidoreductase
   N1,N8-Bis(glutathionyl)spermidine + Hydroperoxide <-> H2O + ROH + Trypanothione disulfide  (cytosol)
   Genes: ahpC

Genes: WP_002262966.1, SMU97_RS08710, SMU97_RS02170, SMU97_RS03555, SMU97_RS01180, SMU97_RS07790, WP_002280888.1, ahpC

Subsystem: Glutathione metabolism